One subsystem of Lactobacillus amylovorus GRL1118 (Tjmoutinho/Lactobacillus), a genome-scale metabolic model of Lactobacillus amylovorus GRL1118: 3 reactions and 1 gene.
The model file names no subsystems; reactions are grouped by the subsystem or pathway that their identifiers have in BiGG, VMH, KEGG or MetaCyc, so a group may be only a fragment of its pathway.

1. 4-hydroxy-5-phenyltetrahydro-1,3-oxazin-2-one:NAD+ oxidoreductase, EC 1.1.1.1
   NAD + 4-Hydroxy-5-phenyltetrahydro-1,3-oxazin-2-one <-> NADH + H+ + 5-Phenyl-1,3-oxazinane-2,4-dione  (cytosol)
   Genes: 695562_._4_._peg_._446

2. alcophosphamide:NAD+ oxidoreductase, EC 1.1.1.1
   NADH + H+ + Aldophosphamide <-> NAD + Alcophosphamide  (cytosol)
   Genes: 695562_._4_._peg_._446

3. 2-phenyl-1,3-propanediol monocarbamate:NAD+ oxidoreductase, EC 1.1.1.1
   NAD + 2-Phenyl-1,3-propanediol monocarbamate <-> NADH + H+ + 3-Carbamoyl-2-phenylpropionaldehyde  (cytosol)
   Genes: 695562_._4_._peg_._446

Subsystem: Drug metabolism - cytochrome P450